One subsystem of Path2Models BMID000000140924, a genome-scale metabolic model of Thermoanaerobacter italicus (strain DSM 9252 / Ab9): 94 reactions and 98 genes.
The model assigns no subsystems; reactions are grouped by the KEGG pathway of their KEGG reaction, so a group may be only a fragment of its pathway. Arrows are two-way because the pipeline did not curate directions.

1. ATP:pyruvate 2-O-phosphotransferase, EC 2.7.1.40
   pyruvate + ATP <=> H(+) + ADP + phosphoenolpyruvate  (intracellular)
   Genes: Thit_1629 or Thit_0720 or MetaCyc_GHTM_1684_MONOMER

2. GTP:pyruvate 2-O-phosphotransferase, EC 2.7.1.40
   H(+) + pyruvate + GTP <=> H(+) + GDP(2-) + phosphoenolpyruvate  (intracellular)
   Genes: Thit_1629 or Thit_0720

3. 2'-Deoxyguanosine 5'-diphosphate:oxidized-thioredoxin 2'-oxidoreductase, EC 1.17.4.1
   thioredoxin + GDP(2-) <=> thioredoxin disulfide + H2O + dGDP  (intracellular)
   Genes: Thit_2029

4. ATP:dGMP phosphotransferase, EC 2.7.4.12, 2.7.4.8
   dGDP + ADP <=> ATP + dGMP(2-)  (intracellular)
   Genes: Thit_1318

5. 2'-Deoxyguanosine 5'-monophosphate phosphohydrolase, EC 3.1.3.2, 3.1.3.31, 3.1.3.5, 3.1.3.6, 3.6.1.11
   H2O + dGMP(2-) <=> 2'-deoxyguanosine + phosphate  (intracellular)
   Genes: Thit_1136

6. Deoxyguanosine:orthophosphate ribosyltransferase, EC 2.4.2.1, 2.4.2.4
   guanine + 2-deoxy-alpha-D-ribose 1-phosphate(2-) <=> 2'-deoxyguanosine + phosphate  (intracellular)
   Genes: Thit_1542 or MetaCyc_GHTM_1593_MONOMER

7. dGTP triphosphohydrolase, EC 3.1.5.1
   H2O + dGTP(3-) <=> H(+) + triphosphate(4-) + 2'-deoxyguanosine  (intracellular)
   Genes: Thit_1548 or MetaCyc_GHTM_1602_MONOMER

8. ATP:deoxyguanosine 5'-phosphotransferase, EC 2.7.1.113, 2.7.1.74
   H(+) + dGMP(2-) + ADP <=> ATP + 2'-deoxyguanosine  (intracellular)
   Genes: Thit_1136

9. 2'-Deoxyguanosine 5'-triphosphate diphosphohydrolase, EC 3.5.4.25, 3.6.1.-, 3.6.1.19, 3.6.1.23, 3.6.1.55, 3.6.1.56
   H2O + dGTP(3-) <=> H(+) + diphosphate(3-) + dGMP(2-)  (intracellular)
   Genes: Thit_0597

10. 5-phosphoribosylamine:diphosphate phospho-alpha-D-ribosyltransferase (glutamate-amidating), EC 2.4.2.14
   H2O + L-glutamine zwitterion + 5-phosphoribosyl diphosphate <=> diphosphate(3-) + 5-phosphonato-D-ribosylaminium(1-) + L-glutamate  (intracellular)
   Genes: Thit_0573 or MetaCyc_GHTM_592_MONOMER

11. Xanthosine-5'-phosphate:L-glutamine amido-ligase (AMP-forming), EC 6.3.4.1, 6.3.5.2
   H2O + 5'-xanthylate(2-) + ATP + L-glutamine zwitterion <=> 2 H(+) + diphosphate(3-) + GMP(3-) + AMP + L-glutamate  (intracellular)
   Genes: Thit_0566 or MetaCyc_GHTM_585_MONOMER or MetaCyc_GHTM_1470_MONOMER

12. 5'-Phosphoribosylformylglycinamide:L-glutamine amido-ligase (ADP-forming), EC 6.3.5.3
   H2O + ATP + L-glutamine zwitterion + N(2)-formyl-N(1)-(5-phospho-D-ribosyl)glycinamide(2-) <=> H(+) + 2-(Formamido)-N1-(5-prime-phosphoribosyl)acetamidine + ADP + L-glutamate + phosphate  (intracellular)
   Genes: Thit_0570 or Thit_0571 or Thit_0572 or MetaCyc_GHTM_589_MONOMER or MetaCyc_GHTM_591_MONOMER or MetaCyc_GHTM_590_MONOMER

13. 2-(Formamido)-N1-(5-phosphoribosyl)acetamidine cyclo-ligase (ADP-forming), EC 6.3.3.1
   H(+) + ATP + 2-(Formamido)-N1-(5-prime-phosphoribosyl)acetamidine <=> H(+) + 5-amino-1-(5-phosphonato-D-ribosyl)imidazol-3-ium + ADP + phosphate  (intracellular)
   Genes: Thit_0574 or MetaCyc_GHTM_593_MONOMER

14. 5-amino-1-(5-phospho-D-ribosyl)imidazole:carbon-dioxide ligase (ADP-forming), EC 6.3.4.18
   2 H(+) + 5-carboxylatoamino-1-(5-O-phosphonato-D-ribosyl)imidazole(3-) + ADP + phosphate <=> ATP + 5-amino-1-(5-phosphonato-D-ribosyl)imidazol-3-ium + bicarbonate  (intracellular)

15. 1-(5-phospho-D-ribosyl)-5-amino-4-imidazolecarboxylate carboxy-lyase, EC 4.1.1.21
   2 H(+) + 5-amino-1-(5-phosphonato-D-ribosyl)imidazole-4-carboxylate <=> CO(2) + 5-amino-1-(5-phosphonato-D-ribosyl)imidazol-3-ium  (intracellular)
   Genes: MetaCyc_GHTM_587_MONOMER

16. ATP:carbamate phosphotransferase, EC 2.7.2.2
   2 H(+) + carbamoyl phosphate(2-) + ADP <=> CO(2) + NH4(+) + ATP  (intracellular)
   Genes: Thit_0535 or MetaCyc_GHTM_553_MONOMER

17. R04732, EC 4.1.1.-
   H(+) + CO(2) + 4-aminoimidazole <=> H(+) + 5-Amino-4-imidazole carboxylate  (intracellular)

18. R04857, EC 3.5.3.-
   H(+) + H(+) + H2O + 4-ureido-5-imidazole carboxylate <=> CO(2) + NH4(+) + 5-Amino-4-imidazole carboxylate  (intracellular)

19. Xanthosine-5'-phosphate:ammonia ligase (AMP-forming), EC 6.3.4.1, 6.3.5.2
   2 H(+) + diphosphate(3-) + GMP(3-) + AMP <=> NH4(+) + 5'-xanthylate(2-) + ATP  (intracellular)
   Genes: Thit_0566 or MetaCyc_GHTM_585_MONOMER

20. Deoxyadenosine aminohydrolase, EC 3.5.4.17, 3.5.4.4
   H(+) + H2O + 2'-deoxyadenosine <=> NH4(+) + 2'-deoxyinosine  (intracellular)

21. Deoxyinosine:orthophosphate ribosyltransferase, EC 2.4.2.1, 2.4.2.4
   hypoxanthine + 2-deoxy-alpha-D-ribose 1-phosphate(2-) <=> phosphate + 2'-deoxyinosine  (intracellular)
   Genes: Thit_1542 or MetaCyc_GHTM_1593_MONOMER

22. Guanine aminohydrolase, EC 3.5.4.3
   H(+) + H2O + guanine <=> NH4(+) + 9H-xanthine  (intracellular)
   Genes: MetaCyc_GHTM_1479_MONOMER

23. Adenosine aminohydrolase, EC 3.5.4.4
   H(+) + H2O + adenosine <=> NH4(+) + inosine  (intracellular)

24. Inosine 5'-monophosphate phosphohydrolase, EC 3.1.3.1, 3.1.3.31, 3.1.3.5
   inosine + phosphate <=> IMP(2-) + H2O  (intracellular)
   Genes: Thit_1136

25. IMP:L-aspartate ligase (GDP-forming), EC 6.3.4.4
   H(+) + IMP(2-) + L-aspartate(1-) + GTP <=> 2 H(+) + GDP(2-) + N(6)-(1,2-dicarboxylatoethyl)-AMP(4-) + phosphate  (intracellular)
   Genes: Thit_2321 or MetaCyc_GHTM_2394_MONOMER

26. N6-(1,2-dicarboxyethyl)AMP AMP-lyase (fumarate-forming), EC 4.3.2.2
   AMP + fumarate(2-) <=> N(6)-(1,2-dicarboxylatoethyl)-AMP(4-)  (intracellular)
   Genes: Thit_1161 or MetaCyc_GHTM_1198_MONOMER

27. ATP:GMP phosphotransferase, EC 2.7.4.8
   H(+) + GMP(3-) + ATP <=> GDP(2-) + ADP  (intracellular)
   Genes: Thit_1318 or MetaCyc_GHTM_1355_MONOMER

28. polyribonucleotide:phosphate guanylyltransferase, EC 2.7.7.8
   A 3'-phosphopolynucleotide + phosphate <=> GDP(2-) + A 3'-phosphopolynucleotide  (intracellular)
   Genes: Thit_1181

29. polyribonucleotide:phosphate adenylyltransferase, EC 2.7.7.8
   A 3'-phosphopolynucleotide + phosphate <=> A 3'-phosphopolynucleotide + ADP  (intracellular)
   Genes: Thit_1181

30. ATP:polynucleotide adenylyltransferase, EC 2.7.7.19, 2.7.7.48, 2.7.7.6
   ATP + A 3'-phosphopolynucleotide <=> diphosphate(3-) + A 3'-phosphopolynucleotide  (intracellular)
   Genes: Thit_1317 or Thit_1944 or Thit_1982 or Thit_1983

31. GTP:RNA guanylyltransferase (DNA-directed), EC 2.7.7.48, 2.7.7.6
   A 3'-phosphopolynucleotide + GTP <=> diphosphate(3-) + A 3'-phosphopolynucleotide  (intracellular)
   Genes: Thit_1317 or Thit_1944 or Thit_1982 or Thit_1983

32. Deoxyadenosine 5'-triphosphate:DNA deoxynucleotidyltransferase (DNA-directed), EC 2.7.7.7
   diphosphate(3-) + DNA <=> dATP + DNA  (intracellular)
   Genes: Thit_0002 or Thit_0034 or Thit_0088 or Thit_0811 or Thit_0879 or Thit_1192 or Thit_1632

33. 2'-Deoxyadenosine 5'-triphosphate:oxydized-thioredoxin 2'-oxidoreductase, EC 1.17.4.2
   thioredoxin + ATP <=> thioredoxin disulfide + H2O + dATP  (intracellular)
   Genes: Thit_1661

34. ATP:dADP phosphotransferase, EC 2.7.4.6
   ATP + dADP <=> dATP + ADP  (intracellular)
   Genes: Thit_0720 or Thit_1629 or MetaCyc_GHTM_749_MONOMER

35. dATP:pyruvate 2-O-phosphotransferase, EC 2.7.1.40
   pyruvate + dATP <=> H(+) + dADP + phosphoenolpyruvate  (intracellular)
   Genes: Thit_1629 or Thit_0720

36. 2'-Deoxyadenosine 5'-diphosphate:oxidized-thioredoxin 2'-oxidoreductase, EC 1.17.4.1
   thioredoxin + ADP <=> thioredoxin disulfide + H2O + dADP  (intracellular)
   Genes: Thit_2029 or MetaCyc_GHTM_2097_MONOMER

37. ATP:dAMP phosphotransferase, EC 2.7.4.11, 2.7.4.3
   dADP + ADP <=> ATP + dAMP  (intracellular)
   Genes: Thit_1952

38. 2'-Deoxyadenosine 5'-monophosphate phosphohydrolase, EC 3.1.3.5
   H2O + dAMP <=> 2'-deoxyadenosine + phosphate  (intracellular)
   Genes: Thit_1136

39. Deoxyadenosine:orthophosphate ribosyltransferase, EC 2.4.2.1, 2.4.2.4
   adenine + 2-deoxy-alpha-D-ribose 1-phosphate(2-) <=> 2'-deoxyadenosine + phosphate  (intracellular)
   Genes: Thit_1542 or MetaCyc_GHTM_1593_MONOMER

40. ATP:deoxyadenosine 5'-phosphotransferase, EC 2.7.1.74, 2.7.1.76
   H(+) + dAMP + ADP <=> ATP + 2'-deoxyadenosine  (intracellular)
   Genes: Thit_1136

41. 2'-Deoxyguanosine 5'-triphosphate:oxydized-thioredoxin 2'-oxidoreductase, EC 1.17.4.2
   thioredoxin + GTP <=> thioredoxin disulfide + H2O + dGTP(3-)  (intracellular)
   Genes: Thit_1661

42. ATP:dGDP phosphotransferase, EC 2.7.4.6
   H(+) + ATP + dGDP <=> dGTP(3-) + ADP  (intracellular)
   Genes: Thit_0720 or Thit_1629 or MetaCyc_GHTM_749_MONOMER

43. Deoxyguanosine 5'-triphosphate:DNA deoxynucleotidyltransferase (DNA-directed), EC 2.7.7.7
   diphosphate(3-) + DNA <=> dGTP(3-) + DNA  (intracellular)
   Genes: Thit_0002 or Thit_0034 or Thit_0088 or Thit_0811 or Thit_0879 or Thit_1192 or Thit_1632

44. dGTP:pyruvate 2-O-phosphotransferase, EC 2.7.1.40
   pyruvate + dGTP(3-) <=> H(+) + dGDP + phosphoenolpyruvate  (intracellular)
   Genes: Thit_1629 or Thit_0720

45. AMP:diphosphate phospho-D-ribosyltransferase, EC 2.4.2.7, 2.4.2.8
   adenine + 5-phosphoribosyl diphosphate <=> diphosphate(3-) + AMP  (intracellular)
   Genes: Thit_1020 or MetaCyc_GHTM_1056_MONOMER

46. IMP:diphosphate phospho-D-ribosyltransferase, EC 2.4.2.8
   hypoxanthine + 5-phosphoribosyl diphosphate <=> diphosphate(3-) + IMP(2-)  (intracellular)
   Genes: Thit_2058 or MetaCyc_GHTM_2126_MONOMER

47. IMP:NAD+ oxidoreductase, EC 1.1.1.205
   H(+) + NADH(2-) + 5'-xanthylate(2-) <=> IMP(2-) + H2O + NAD(+)  (intracellular)
   Genes: Thit_0565 or MetaCyc_GHTM_584_MONOMER

48. Inosine 5'-triphosphate pyrophosphohydrolase, EC 3.6.1.-, 3.6.1.19, 3.6.1.8
   H2O + ITP(3-) <=> H(+) + diphosphate(3-) + IMP(2-)  (intracellular)
   Genes: Thit_0597

49. IMP 1,2-hydrolase (decyclizing), EC 2.1.2.3, 3.5.4.10
   IMP(2-) + H2O <=> 5-formamido-1-(5-phospho-D-ribosyl)imidazole-4-carboxamide(2-)  (intracellular)
   Genes: Thit_0576 or MetaCyc_GHTM_595_MONOMER

50. 10-Formyltetrahydrofolate:5'-phosphoribosyl-5-amino-4-imidazolecarboxamide formyltransferase, EC 2.1.2.3
   10-formyltetrahydrofolate(2-) + 5-amino-1-(5-phospho-D-ribosyl)imidazole-4-carboxamide(2-) <=> 5-formamido-1-(5-phospho-D-ribosyl)imidazole-4-carboxamide(2-) + (6S)-5,6,7,8-tetrahydrofolate  (intracellular)
   Genes: Thit_0576 or Thit_0575 or Thit_2055 or MetaCyc_GHTM_595_MONOMER

51. 5-formaminoimidazole-4-carboxamide-1-beta-D-ribofuranosyl 5'-monophosphate synthetase, EC 6.3.4.-
   ATP + 5-amino-1-(5-phospho-D-ribosyl)imidazole-4-carboxamide(2-) + formate <=> 5-formamido-1-(5-phospho-D-ribosyl)imidazole-4-carboxamide(2-) + ADP + phosphate  (intracellular)
   Genes: Thit_0576

52. 10-Formyltetrahydrofolate:5'-phosphoribosylglycinamide formyltransferase, EC 2.1.2.2
   H(+) + N(2)-formyl-N(1)-(5-phospho-D-ribosyl)glycinamide(2-) + (6S)-5,6,7,8-tetrahydrofolate <=> 10-formyltetrahydrofolate(2-) + N(1)-(5-phospho-D-ribosyl)glycinamide(1-)  (intracellular)
   Genes: Thit_0575 or Thit_0576 or Thit_2055 or MetaCyc_GHTM_594_MONOMER

53. 5-Phospho-D-ribosylamine:glycine ligase (ADP-forming), EC 6.3.4.13
   H(+) + N(1)-(5-phospho-D-ribosyl)glycinamide(1-) + ADP + phosphate <=> glycine + ATP + 5-phosphonato-D-ribosylaminium(1-)  (intracellular)
   Genes: Thit_0577 or MetaCyc_GHTM_596_MONOMER

54. 5-Formiminotetrahydrofolate:glycine N-formiminotransferase, EC 2.1.2.4
   glycine + 5-formimidoyltetrahydrofolate(2-) <=> N-formimidoylglycine zwitterion + (6S)-5,6,7,8-tetrahydrofolate  (intracellular)
   Genes: Thit_0420 or MetaCyc_GHTM_744_MONOMER

55. 5'-Inosinate phosphoribohydrolase, EC 3.2.2.12
   hypoxanthine + D-ribose 5-phosphate <=> IMP(2-) + H2O  (intracellular)
   Genes: Thit_2058

56. XMP:pyrophosphate phosphoribosyltransferase, EC 2.4.2.22, 2.4.2.8
   9H-xanthine + 5-phosphoribosyl diphosphate <=> diphosphate(3-) + 5'-xanthylate(2-)  (intracellular)
   Genes: Thit_2058

57. GMP:diphosphate 5-phospho-alpha-D-ribosyltransferase, EC 2.4.2.22, 2.4.2.7, 2.4.2.8
   guanine + 5-phosphoribosyl diphosphate <=> diphosphate(3-) + GMP(3-)  (intracellular)
   Genes: Thit_2058 or Thit_1020 or MetaCyc_GHTM_2126_MONOMER

58. Guanosine 5'-monophosphate phosphohydrolase, EC 3.1.3.1, 3.1.3.2, 3.1.3.25, 3.1.3.31, 3.1.3.5, 3.1.3.6, 3.6.1.11
   guanosine + phosphate <=> GMP(3-) + H2O  (intracellular)
   Genes: Thit_1136

59. GTP diphosphohydrolase (diphosphate-forming), EC 3.5.4.25, 3.6.1.19, 3.6.1.55, 3.6.1.8, 3.6.1.9
   H2O + GTP <=> H(+) + diphosphate(3-) + GMP(3-)  (intracellular)
   Genes: Thit_0597

60. XTP pyrophosphohydrolase, EC 3.6.1.-, 3.6.1.19
   H(+) + diphosphate(3-) + 5'-xanthylate(2-) <=> XTP(3-) + H2O  (intracellular)
   Genes: Thit_0597

61. 2'-Deoxyinosine-5'-triphosphate pyrophosphohydrolase, EC 3.6.1.-, 3.6.1.19
   dITP + H2O <=> H(+) + diphosphate(3-) + dIMP  (intracellular)
   Genes: Thit_0597

62. 1-(5'-Phosphoribosyl)-5-amino-4-imidazolecarboxamide:pyrophosphate phosphoribosyltransferase, EC 2.4.2.7
   5-phosphoribosyl diphosphate + 5-amino-4-imidazolecarboxyamide <=> diphosphate(3-) + 5-amino-1-(5-phospho-D-ribosyl)imidazole-4-carboxamide(2-)  (intracellular)
   Genes: Thit_1020

63. 1-(5'-Phosphoribosyl)-5-amino-4-(N-succinocarboxamide)-imidazole AMP-lyase, EC 4.3.2.2
   (2S)-2-[5-amino-1-(5-O-phosphonato-beta-D-ribosyl)imidazole-4-carboxamido]succinate <=> 5-amino-1-(5-phospho-D-ribosyl)imidazole-4-carboxamide(2-) + fumarate(2-)  (intracellular)
   Genes: Thit_1161 or MetaCyc_GHTM_1198_MONOMER

64. ATP:sulfate adenylyltransferase, EC 2.7.7.4
   H(+) + ATP + sulfate <=> diphosphate(3-) + adenosine 5'-phosphosulfate  (intracellular)
   Genes: MetaCyc_GHTM_2058_MONOMER

65. GTP diphosphate-lyase (cyclizing; 3',5'-cyclic-GMP-forming), EC 4.6.1.1, 4.6.1.2
   diphosphate(3-) + 3',5'-cyclic GMP(1-) <=> GTP  (intracellular)
   Genes: MetaCyc_GHTM_1897_MONOMER

66. ATP diphosphate-lyase (cyclizing; 3',5'-cyclic-AMP-forming), EC 4.6.1.1
   ATP <=> diphosphate(3-) + 3',5'-cyclic AMP(1-)  (intracellular)
   Genes: MetaCyc_GHTM_1897_MONOMER

67. guanosine-3',5'-bis(diphosphate) 3'-diphosphohydrolase, EC 3.1.7.2
   H(+) + guanosine 3',5'-bis(diphosphate) + H2O <=> diphosphate(3-) + GDP(2-)  (intracellular)
   Genes: MetaCyc_GHTM_1057_MONOMER

68. ATP:GDP phosphotransferase, EC 2.7.4.6, 2.7.4.8
   H(+) + GTP + ADP <=> ATP + GDP(2-)  (intracellular)
   Genes: Thit_0720 or Thit_1629 or MetaCyc_GHTM_749_MONOMER

69. GTP phosphohydrolase, EC 3.6.1.15, 3.6.1.3, 3.6.1.5, 3.6.5.-, 3.6.5.1, 3.6.5.2, 3.6.5.3, 3.6.5.4, 3.6.5.5, 3.6.5.6, 3.6.5.n1
   H(+) + H2O + GTP <=> H(+) + GDP(2-) + phosphate  (intracellular)
   Genes: MetaCyc_GHTM_1342_MONOMER or MetaCyc_GHTM_1498_MONOMER

70. Xanthosine 5'-phosphate phosphohydrolase, EC 3.1.3.5
   H2O + 5'-xanthylate(2-) <=> xanthosine + phosphate  (intracellular)
   Genes: Thit_1136 or MetaCyc_GHTM_320_MONOMER

71. Xanthosine:orthophosphate ribosyltransferase, EC 2.4.2.-, 2.4.2.1
   9H-xanthine + alpha-D-ribose 1-phosphate(2-) <=> xanthosine + phosphate  (intracellular)
   Genes: Thit_1542 or MetaCyc_GHTM_1593_MONOMER

72. inosine:phosphate alpha-D-ribosyltransferase, EC 2.4.2.1, 2.4.2.15, 2.4.2.44
   hypoxanthine + alpha-D-ribose 1-phosphate(2-) <=> inosine + phosphate  (intracellular)
   Genes: Thit_1542 or MetaCyc_GHTM_1593_MONOMER

73. R02141, EC 3.5.2.-
   H(+) + 4-ureido-5-imidazole carboxylate <=> 9H-xanthine + H2O  (intracellular)

74. ATP:D-ribose-5-phosphate diphosphotransferase, EC 2.7.6.1
   H(+) + AMP + 5-phosphoribosyl diphosphate <=> ATP + D-ribose 5-phosphate  (intracellular)
   Genes: Thit_2239 or MetaCyc_GHTM_2311_MONOMER

75. D-Ribose 1,5-phosphomutase, EC 5.4.2.2, 5.4.2.7
   alpha-D-ribose 1-phosphate(2-) <=> D-ribose 5-phosphate  (intracellular)
   Genes: Thit_0436 or Thit_0714 or MetaCyc_GHTM_450_MONOMER

76. ADP-ribose ribophosphohydrolase, EC 3.6.1.-, 3.6.1.13, 3.6.1.21, 3.6.1.53
   H2O + ADP-D-ribose <=> 2 H(+) + AMP + D-ribose 5-phosphate  (intracellular)
   Genes: Thit_1105

77. 1-(5-Phosphoribosyl)-5-amino-4-carboxyimidazole:L-aspartate ligase (ADP-forming), EC 6.3.2.6
   H(+) + (2S)-2-[5-amino-1-(5-O-phosphonato-beta-D-ribosyl)imidazole-4-carboxamido]succinate + ADP + phosphate <=> ATP + L-aspartate(1-) + 5-amino-1-(5-phosphonato-D-ribosyl)imidazole-4-carboxylate  (intracellular)
   Genes: Thit_0569 or MetaCyc_GHTM_588_MONOMER

78. 5-carboxyamino-1-(5-phospho-D-ribosyl)imidazole carboxymutase, EC 5.4.99.18
   5-amino-1-(5-phosphonato-D-ribosyl)imidazole-4-carboxylate <=> 5-carboxylatoamino-1-(5-O-phosphonato-D-ribosyl)imidazole(3-)  (intracellular)
   Genes: Thit_0568 or MetaCyc_GHTM_587_MONOMER

79. ATP:ADP phosphatransferase, EC 2.4.2.12, 2.7.4.6, 3.6.4.10
   ATP + ADP <=> ATP + ADP  (intracellular)
   Genes: Thit_0720 or Thit_1629

80. ATP:AMP phosphotransferase, EC 2.7.4.3
   AMP + ATP <=> 2 ADP  (intracellular)
   Genes: Thit_1952 or MetaCyc_GHTM_2019_MONOMER

81. ATP:IDP phosphotransferase, EC 2.7.4.6
   H(+) + ATP + IDP <=> ITP(3-) + ADP  (intracellular)
   Genes: Thit_0720

82. guanosine 3'-diphosphate 5'-triphosphate 5'-phosphohydrolase, EC 3.6.1.11, 3.6.1.40
   2 H(+) + guanosine 3',5'-bis(diphosphate) + phosphate <=> H(+) + guanosine 3'-diphosphate 5'-triphosphate + H2O  (intracellular)
   Genes: Thit_2128

83. ATP:GTP 3'-diphosphotransferase, EC 2.7.6.5
   H(+) + AMP + guanosine 3'-diphosphate 5'-triphosphate <=> ATP + GTP  (intracellular)
   Genes: Thit_1021 or MetaCyc_GHTM_1057_MONOMER

84. 2',3'-Cyclic GMP 3'-nucleotidohydrolase, EC 3.1.4.16
   H2O + 2',3'-cyclic GMP <=> H(+) + 3'-GMP  (intracellular)
   Genes: Thit_0306

85. 2',3'-Cyclic AMP 3'-nucleotidohydrolase, EC 3.1.4.16
   H2O + 2',3'-cyclic AMP <=> H(+) + 3'-AMP  (intracellular)
   Genes: Thit_0306

86. ATP:dIDP phosphotransferase, EC 2.7.4.6
   dIDP + ATP <=> dITP + ADP  (intracellular)
   Genes: Thit_0720

87. ATP phosphohydrolase, EC 3.6.3.6
   H2O + ATP <=> H(+) + ADP + phosphate  (intracellular)
   Genes: Thit_2331 or Thit_2332 or Thit_2333 or Thit_2334 or Thit_2335 or Thit_2336 or Thit_2337 or Thit_2338 or Thit_2339 or MetaCyc_GHTM_581_MONOMER or MetaCyc_GHTM_2369_MONOMER or MetaCyc_GHTM_2125_MONOMER or MetaCyc_GHTM_125_MONOMER or MetaCyc_GHTM_748_MONOMER or MetaCyc_GHTM_1847_MONOMER

88. ATP:adenosine 5'-phosphotransferase, EC 2.7.1.20, 2.7.1.74
   H(+) + AMP + ADP <=> adenosine + ATP  (intracellular)
   Genes: Thit_1136

89. Adenosine 5'-monophosphate phosphohydrolase, EC 3.1.3.1, 3.1.3.2, 3.1.3.31, 3.1.3.5, 3.1.3.6, 3.6.1.11, 3.6.1.5, 3.6.1.9
   adenosine + phosphate <=> AMP + H2O  (intracellular)
   Genes: Thit_1136

90. Adenosine:phosphate alpha-D-ribosyltransferase, EC 2.4.2.1, 2.4.2.28
   adenosine + phosphate <=> adenine + alpha-D-ribose 1-phosphate(2-)  (intracellular)
   Genes: Thit_1542 or MetaCyc_GHTM_1593_MONOMER

91. Adenosine ribohydrolase, EC 3.2.2.1, 3.2.2.7, 3.2.2.8
   H2O + adenosine <=> adenine + beta-D-ribose  (intracellular)
   Genes: Thit_1542

92. guanosine:phosphate alpha-D-ribosyltransferase, EC 2.4.2.1, 2.4.2.15
   guanine + alpha-D-ribose 1-phosphate(2-) <=> guanosine + phosphate  (intracellular)
   Genes: Thit_1542

93. Carbamoyl-phosphate:oxamate carbamoyltransferase, EC 2.1.3.5
   oxalurate + phosphate <=> carbamoyl phosphate(2-) + oxamate  (intracellular)

94. (S)-Ureidoglycolate:NADP+ oxidoreductase, EC 1.1.1.154
   H(+) + oxalurate + NADPH <=> (-)-ureidoglycolate + NADP(+)  (intracellular)

Genes: Thit_1629, Thit_0720, MetaCyc_GHTM_1684_MONOMER, Thit_2239, MetaCyc_GHTM_2311_MONOMER, Thit_0436, Thit_0714, MetaCyc_GHTM_450_MONOMER, Thit_2029, Thit_0573, MetaCyc_GHTM_592_MONOMER, Thit_0577, MetaCyc_GHTM_596_MONOMER, Thit_0575, Thit_0576, Thit_2055, MetaCyc_GHTM_594_MONOMER, Thit_0574, MetaCyc_GHTM_593_MONOMER, MetaCyc_GHTM_595_MONOMER, Thit_1161, MetaCyc_GHTM_1198_MONOMER, Thit_0569, MetaCyc_GHTM_588_MONOMER, Thit_1181, Thit_1317, Thit_1944, Thit_1982, Thit_1983, Thit_1661, Thit_0002, Thit_0034, Thit_0088, Thit_0811, Thit_0879, Thit_1192, Thit_1632, MetaCyc_GHTM_749_MONOMER, MetaCyc_GHTM_2097_MONOMER, Thit_1952, MetaCyc_GHTM_2019_MONOMER, Thit_2321, MetaCyc_GHTM_2394_MONOMER, Thit_1136, Thit_1020, MetaCyc_GHTM_1056_MONOMER, Thit_1542, MetaCyc_GHTM_1593_MONOMER, Thit_0565, MetaCyc_GHTM_584_MONOMER, Thit_0566, MetaCyc_GHTM_585_MONOMER, MetaCyc_GHTM_1470_MONOMER, Thit_2058, MetaCyc_GHTM_2126_MONOMER, MetaCyc_GHTM_320_MONOMER, Thit_1318, MetaCyc_GHTM_1355_MONOMER, Thit_2128, Thit_1021, MetaCyc_GHTM_1057_MONOMER, Thit_0570, Thit_0571, Thit_0572, MetaCyc_GHTM_589_MONOMER, MetaCyc_GHTM_591_MONOMER, MetaCyc_GHTM_590_MONOMER, Thit_0597, Thit_0306, Thit_1548, MetaCyc_GHTM_1602_MONOMER, Thit_1105, Thit_0535, MetaCyc_GHTM_553_MONOMER, Thit_0568, MetaCyc_GHTM_587_MONOMER, Thit_2331, Thit_2332, Thit_2333, Thit_2334, Thit_2335, Thit_2336, Thit_2337, Thit_2338, Thit_2339, MetaCyc_GHTM_581_MONOMER, MetaCyc_GHTM_2369_MONOMER, MetaCyc_GHTM_2125_MONOMER, MetaCyc_GHTM_125_MONOMER, MetaCyc_GHTM_748_MONOMER, MetaCyc_GHTM_1847_MONOMER, Thit_0420, MetaCyc_GHTM_744_MONOMER, MetaCyc_GHTM_2058_MONOMER, MetaCyc_GHTM_1897_MONOMER, MetaCyc_GHTM_1342_MONOMER, MetaCyc_GHTM_1498_MONOMER, MetaCyc_GHTM_1479_MONOMER

Subsystem: Purine metabolism